Gut microbiome atlas model msp_1308: Terpenoid backbone biosynthesis
Organism: Turicibacter sanguinis 2 (metagenomic species pangenome msp_1308)
16 reactions.
The model file names no subsystems; reactions are grouped by the subsystem or pathway that their identifiers have in BiGG, VMH, KEGG or MetaCyc, so a group may be only a fragment of its pathway.

1. (R)-Mevalonate:NAD+ oxidoreductase (CoA-acetylating), EC 1.1.1.88
   2 NAD + CoA + Mevalonic acid <-> 2 NADH + 2 H+ + HMG-CoA  (cytosol)

2. ATP:(R)-5-phosphomevalonate phosphotransferase, EC 2.7.4.2
   ATP + 5-phosphomevalonate <-> ADP + 5-diphosphomevalonate  (cytosol)

3. ATP:(R)-5-diphosphomevalonate carboxy-lyase (dehydrating), EC 4.1.1.33
   ATP + 5-diphosphomevalonate -> ADP + Phosphate + CO2 + Isopentenyldiphosphate  (cytosol)

4. Isopentenyl-diphosphate delta3-delta2-isomerase, EC 5.3.3.2
   Isopentenyldiphosphate <-> DMAPP  (cytosol)

5. Dimethylallyl-diphosphate:isopentenyl-diphosphate, EC 2.5.1.1, 2.5.1.10, 2.5.1.29
   Isopentenyldiphosphate + DMAPP -> PPi + Geranyldiphosphate  (cytosol)

6. Geranyl-diphosphate:isopentenyl-diphosphate geranyltrans-transferase, EC 2.5.1.1, 2.5.1.10, 2.5.1.29
   Isopentenyldiphosphate + Geranyldiphosphate -> PPi + Farnesyldiphosphate  (cytosol)

7. trans,trans-Farnesyl-diphosphate:isopentenyl-diphosphate, EC 2.5.1.29
   Isopentenyldiphosphate + Farnesyldiphosphate -> PPi + Geranylgeranyl diphosphate  (cytosol)

8. decaprenyl synthase, EC 2.5.1.91
   7 Isopentenyldiphosphate + Farnesyldiphosphate -> 7 PPi + all trans Decaprenyl diphosphate  (cytosol)

9. di-trans,poly-cis-Decaprenyl-diphosphate:isopentenyl-diphosphate, EC 2.5.1.31
   7 Isopentenyldiphosphate + trans,trans,cis-Geranylgeranyl diphosphate -> 7 PPi + Bactoprenyl diphosphate  (cytosol)

10. CTP: 2-C-Methyl-D-erythritol 4-phosphate cytidylyltransferase, EC 2.7.7.60
   CTP + 2-C-methyl-D-erythritol4-phosphate <-> PPi + 4--cytidine5-diphospho-2-C-methyl-D-erythritol  (cytosol)

11. ATP: 4-(Cytidine 5'-diphospho)-2-C-methyl-D-erythritol, EC 2.7.1.148
   ATP + 4--cytidine5-diphospho-2-C-methyl-D-erythritol <-> ADP + 2-phospho-4--cytidine5-diphospho-2-C-methyl-D-erythritol  (cytosol)

12. 2-Phospho-4-(cytidine 5'-diphospho)-2-C-methyl-D-erythritol, EC 4.6.1.12
   CMP + 2-C-methyl-D-erythritol2-4-cyclodiphosphate -> 2-phospho-4--cytidine5-diphospho-2-C-methyl-D-erythritol  (cytosol)

13. 1-Deoxy-D-xylulose-5-phosphate isomeroreductase, EC 1.1.1.267
   NADP + 2-C-methyl-D-erythritol4-phosphate <-> NADPH + H+ + 1-deoxy-D-xylulose5-phosphate  (cytosol)

14. (E)-4-hydroxy-3-methylbut-2-en-1-yl-diphosphate:oxidized ferredoxinoxidoreductase (hydrating), EC 1.17.7.1
   2-C-methyl-D-erythritol2-4-cyclodiphosphate + 2 Reducedferredoxin <-> H2O + 1-Hydroxy-2-methyl-2-butenyl 4-diphosphate + 2 Oxidizedferredoxin  (cytosol)

15. isopentenyl-diphosphate:NAD(P)+ oxidoreductase, EC 1.17.1.2
   NADPH + H+ + 1-Hydroxy-2-methyl-2-butenyl 4-diphosphate -> H2O + NADP + Isopentenyldiphosphate  (cytosol)

16. 1-hydroxy-2-methyl-2-(E)-butenyl 4-diphosphate reductase (dmpp), EC 1.17.1.2
   NADH + H+ + 1-Hydroxy-2-methyl-2-butenyl 4-diphosphate -> H2O + NAD + DMAPP  (cytosol)